One subsystem of Path2Models BMID000000140669, a genome-scale metabolic model of Acaryochloris marina (strain MBIC 11017): 4 reactions and 7 genes.
The model assigns no subsystems; reactions are grouped by the KEGG pathway of their KEGG reaction, so a group may be only a fragment of its pathway. Arrows are two-way because the pipeline did not curate directions.

1. D-Ribulose-5-phosphate 3-epimerase, EC 5.1.3.1
   D-xylulose 5-phosphate(2-) <-> D-ribulose 5-phosphate(2-)  (intracellular)
   Genes: AM1_1399 or MetaCyc_GCZJ_1387_MONOMER

2. UDP-glucose:NAD+ 6-oxidoreductase, EC 1.1.1.22
   H2O + UDP-D-glucose(2-) + 2 NAD(+) <-> 3 H(+) + 2 NADH(2-) + UDP-alpha-D-glucuronate(3-)  (intracellular)
   Genes: AM1_2366 or MetaCyc_GCZJ_2355_MONOMER

3. 2,5-dioxopentanoate:NADP+ 5-oxidoreductase, EC 1.2.1.-, 1.2.1.26, 1.2.1.3
   H2O + NADP(+) + 2,5-dioxopentanoate <-> 2 H(+) + 2-oxoglutarate + NADPH  (intracellular)
   Genes: AM1_1336 or AM1_3110

4. UTP:alpha-D-glucose-1-phosphate uridylyltransferase, EC 2.7.7.9
   H(+) + diphosphate(3-) + UDP-D-glucose(2-) <-> H(+) + UTP (3-) + alpha-D-glucose 1-phosphate(2-)  (intracellular)
   Genes: MetaCyc_GCZJ_2160_MONOMER

Subsystem: Pentose and glucuronate interconversions